Tetrahydrobiopterin metabolism in Escherichia coli PCN033
Subsystem of AGORA2 Escherichia coli PCN033, a genome-scale metabolic model of Escherichia coli PCN033, version 2.01. It holds 3 reactions and 2 genes.

1. 6, 7-Dihydropteridine Reductase (DHPR), EC 1.5.1.34
   6,7-dihydrobiopterin + H+ + NADH -> NAD+ + 5,6,7,8-tetrahydrobiopterin  (cytosol)
   Genes: PPECC33_RS03020

2. GTP Cyclohydrolase I (GTPCI), EC 3.5.4.16
   GTP + H2O -> 7,8-dihydroneopterin 3-triphosphate(4-) + Formate + H+  (cytosol)
   Genes: 1001989.3.2025_1.peg

3. NADPH:6, 7-Dihydropteridine Oxidoreductase Ec:1.5.1.34 (r0398)
   6,7-dihydrobiopterin + H+ + NADPH -> NADP+ + 5,6,7,8-tetrahydrobiopterin  (cytosol)
   Genes: PPECC33_RS03020

Genes: PPECC33_RS03020, 1001989.3.2025_1.peg